# Cardiolipin Biosynthesis CL(i-12:0/i-19:0/i-20:0/24:0) (SMP0577406)

Organism: Bos taurus
Category: Metabolite Pathway / Metabolic
Propagated by homology from SMP0471145

## Reactions among these elements
1. Dihydroxyacetone phosphate + NADH => Glycerol 3-phosphate + NAD; catalyst: Glycerol-3-phosphate dehydrogenase [NAD(+)], cytoplasmic (GPD1)
2. Isododecanoyl-CoA + Glycerol 3-phosphate => Coenzyme A + LysoPA(i-12:0/0:0); catalyst: Glycerol-3-phosphate acyltransferase
3. LysoPA(i-12:0/0:0) + Isononadecanoyl-CoA => PA(i-12:0/i-19:0) + Coenzyme A; catalyst: 1-Acyl-sn-glycerol-3-phosphate acyltransferase epsilon
4. Cytidine triphosphate + PA(i-12:0/i-19:0) => Pyrophosphate + CDP-DG(i-12:0/i-19:0); catalyst: Phosphatidate cytidylyltransferase 2
5. CDP-DG(i-12:0/i-19:0) + Glycerol 3-phosphate => PGP(i-12:0/i-19:0) + Cytidine monophosphate; catalyst: CDP-diacylglycerol--glycerol-3-phosphate 3-phosphatidyltransferase, mitochondrial

## Proteins
Glycerol-3-phosphate dehydrogenase [NAD(+)], cytoplasmic (GPD1, Q5EA88); Glycerol-3-phosphate dehydrogenase [NAD(+)], cytoplasmic (GPD1, Q2HJE6); Phosphatidate cytidylyltransferase 2 (CDS2, A0JNC1); CDP-diacylglycerol--glycerol-3-phosphate 3-phosphatidyltransferase, mitochondrial (PGS1, Q2KJ28); Glycerol-3-phosphate acyltransferase; 1-Acyl-sn-glycerol-3-phosphate acyltransferase epsilon; Phosphatidylglycerophosphatase and protein-tyrosine phosphatase 1; Cardiolipin synthase

## Genes in the diagram
GPAM, AGPAT4, PTPMT1, CRLS1

## Metabolites
CDP-DG(i-12:0/i-19:0); Coenzyme A; Cytidine monophosphate; Cytidine triphosphate; Dihydroxyacetone phosphate; Glycerol 3-phosphate; Hydrogen Ion; Isododecanoyl-CoA; Isononadecanoyl-CoA; LysoPA(i-12:0/0:0); NAD; NADH; PA(i-12:0/i-19:0); PG(16:0/16:0); PGP(i-12:0/i-19:0); Phosphate; Pyrophosphate; Water

## Description
Cardiolipin (CL) is an important component of the inner mitochondrial membrane where it constitutes about 20% of the total lipid composition. It is essential for the optimal function of numerous enzymes that are involved in mitochondrial energy metabolism (Wikipedia). Cardiolipin biosynthesis occurs mainly in the mitochondria, but there also exists an alternative synthesis route for CDP-diacylglycerol that takes place in the endoplasmic reticulum. This second route may supplement this pathway. All membrane-localized enzymes are coloured dark green in the image. First, dihydroxyacetone phosphate (or glycerone phosphate) from glycolysis is used by the cytosolic enzyme glycerol-3-phosphate dehydrogenase [NAD(+)] to synthesize sn-glycerol 3-phosphate. Second, the mitochondrial outer membrane enzyme glycerol-3-phosphate acyltransferase esterifies an acyl-group to the sn-1 position of sn-glycerol 3-phosphate to form 1-acyl-sn-glycerol 3-phosphate (lysophosphatidic acid or LPA). Third, the enzyme 1-acyl-sn-glycerol-3-phosphate acyltransferase converts LPA into phosphatidic acid (PA or 1,2-diacyl-sn-glycerol 3-phosphate) by esterifying an acyl-group to the sn-2 position of the glycerol backbone. PA is then transferred to the inner mitochondrial membrane to continue cardiolipin synthesis. Fourth, magnesium-dependent phosphatidate cytidylyltransferase catalyzes the conversion of PA into CDP-diacylglycerol. Fifth, CDP-diacylglycerol--glycerol-3-phosphate 3-phosphatidyltransferase synthesizes phosphatidylglycerophosphate (PGP). Sixth, phosphatidylglycerophosphatase and protein-tyrosine phosphatase dephosphorylates PGP to form phosphatidylglycerol (PG). Last, cardiolipin synthase catalyzes the synthesis of cardiolipin by transferring a phosphatidyl group from a second CDP-diacylglycerol to PG. It requires a divalent metal cation cofactor.

## References
PMID 16305752, PMID 16276094, PMID 19393038